One subsystem of 173.210 (emmamglass/PATHGENN), a genome-scale metabolic model of Leptospira interrogans: 33 reactions and 22 genes.
The model file names no subsystems; reactions are grouped by the subsystem or pathway that their identifiers have in BiGG, VMH, KEGG or MetaCyc, so a group may be only a fragment of its pathway.
The model names genes by KEGG entries, such as lis:LIL_10097. These are probably homologs, not this organism's own genes.

1. Acyl-Coenzyme A Ligase, EC 6.2.1.3
   ATP + CoA + Palmitate → PPi + AMP + H+ + Palmitoyl-CoA  (cytosol)
   Genes: lis:LIL_10097 or lis:LIL_20085 or ipo:Ilyop_2170 or lic:LIC_11747 or lil:LA_2309

2. (3R)-3-Hydroxypalmitoyl-[acyl-carrier-protein]:NADP+ oxidoreductase, EC 1.1.1.100, 2.3.1.85, 2.3.1.86
   R-3-hydroxypalmitoyl-acyl-carrierprotein- + NADP + 2 H+ ⇌ 3-oxohexadecanoyl-acp + NADPH  (cytosol)
   Genes: pola:BXQ17_06285 or phc:BBI08_16515 or gpi:GPICK_07935 or dwd:DSCW_59070 or lis:LIL_20108 or spoa:EQM13_17665 or lil:LA_3484 or ock:EXM22_00360 or lis:LIL_20102 or lil:LA_2324 or gsb:GSUB_07665 or wfu:AXE80_01330 or lil:LA_0020 or lil:LB_082

3. 3-oxoacyl-[acyl-carrier-protein] synthase, EC 2.3.1.179, 2.3.1.180, 2.3.1.41
   Myristoyl-ACP + Malonyl-acyl-carrierprotein- ⇌ CO2 + 3-oxohexadecanoyl-acp + ACP  (cytosol)
   Genes: lic:LIC_12317

4. FabD, EC 2.3.1.39, 2.3.1.85, 2.3.1.86
   Malonyl-CoA + H+ + ACP ⇌ Malonyl-acyl-carrierprotein- + CoA  (cytosol)
   Genes: lkm:EFP84_19320

5. 3-oxo-hexanoyl-[acyl-carrier protein] synthase, EC 2.3.1.179, 2.3.1.180, 2.3.1.41
   Butyryl-ACP + Malonyl-acyl-carrierprotein- ⇌ CO2 + 3-Oxohexanoyl-[acp] + ACP  (cytosol)
   Genes: lic:LIC_12317

6. 3-Hydroxyhexanoyl-[Acyl-Carrier Protein] Reductase, EC 1.1.1.100, 2.3.1.85, 2.3.1.86
   D-3-Hydroxyhexanoyl-[acp] + NADP ⇌ 3-Oxohexanoyl-[acp] + NADPH  (cytosol)
   Genes: pola:BXQ17_06285 or phc:BBI08_16515 or gpi:GPICK_07935 or dwd:DSCW_59070 or lis:LIL_20108 or spoa:EQM13_17665 or lil:LA_3484 or ock:EXM22_00360 or lis:LIL_20102 or lil:LA_2324 or gsb:GSUB_07665 or wfu:AXE80_01330 or lil:LA_0020 or lil:LB_082

7. 3-oxoacyl-[acyl-carrier-protein] synthase III, beta-ketoacyl-ACP synthase III / 3-ketoacyl-acyl carrier protein synthase III (KAS III), EC 2.3.1.179, 2.3.1.180, 2.3.1.38
   Acetyl-CoA + ACP ⇌ Acetyl-ACP + CoA  (cytosol)
   Genes: lkm:EFP84_19320

8. Acetoacetyl-[Acyl-Carrier Protein] Synthase, EC 2.3.1.179, 2.3.1.180, 2.3.1.41
   Malonyl-acyl-carrierprotein- + Acetyl-ACP ⇌ CO2 + Acetoacetyl-ACP + ACP  (cytosol)
   Genes: lic:LIC_12317

9. (3R)-3-Hydroxybutanoyl-[acyl-carrier protein]:NADP+ oxidoreductase, EC 1.1.1.100, 2.3.1.85, 2.3.1.86
   (R)-3-Hydroxybutanoyl-[acyl-carrier protein] + NADP ⇌ Acetoacetyl-ACP + NADPH  (cytosol)
   Genes: pola:BXQ17_06285 or phc:BBI08_16515 or gpi:GPICK_07935 or dwd:DSCW_59070 or lis:LIL_20108 or spoa:EQM13_17665 or lil:LA_3484 or ock:EXM22_00360 or lis:LIL_20102 or lil:LA_2324 or gsb:GSUB_07665 or wfu:AXE80_01330 or lil:LA_0020 or lil:LB_082

10. 3-oxo-decanoyl-[acyl-carrier protein] synthase, EC 2.3.1.179, 2.3.1.180, 2.3.1.41
   Octanoyl-ACP + Malonyl-acyl-carrierprotein- ⇌ CO2 + 3-oxodecanoyl-acp + ACP  (cytosol)
   Genes: lic:LIC_12317

11. (3R)-3-Hydroxydecanoyl-[acyl-carrier-protein]:NADP+ oxidoreductase, EC 1.1.1.100, 2.3.1.85, 2.3.1.86
   (R)-3-Hydroxydecanoyl-[acyl-carrier protein] + NADP ⇌ 3-oxodecanoyl-acp + NADPH + H+  (cytosol)
   Genes: pola:BXQ17_06285 or phc:BBI08_16515 or gpi:GPICK_07935 or dwd:DSCW_59070 or lis:LIL_20108 or spoa:EQM13_17665 or lil:LA_3484 or ock:EXM22_00360 or lis:LIL_20102 or lil:LA_2324 or gsb:GSUB_07665 or wfu:AXE80_01330 or lil:LA_0020 or lil:LB_082

12. Beta-Ketoacyl-Acp Synthetase, EC 2.3.1.179, 2.3.1.180, 2.3.1.41
   Dodecanoyl-ACP + Malonyl-acyl-carrierprotein- ⇌ CO2 + 3-oxotetradecanoyl-acp + ACP  (cytosol)
   Genes: lic:LIC_12317

13. 3-Oxo-Meristoyl-[Acyl-Carrier Protein] Reductase, EC 1.1.1.100, 2.3.1.85, 2.3.1.86
   NADP + HMA ⇌ 3-oxotetradecanoyl-acp + NADPH  (cytosol)
   Genes: pola:BXQ17_06285 or phc:BBI08_16515 or gpi:GPICK_07935 or dwd:DSCW_59070 or lis:LIL_20108 or spoa:EQM13_17665 or lil:LA_3484 or ock:EXM22_00360 or lis:LIL_20102 or lil:LA_2324 or gsb:GSUB_07665 or wfu:AXE80_01330 or lil:LA_0020 or lil:LB_082

14. 3-oxo-octanoyl-[acyl-carrier protein] synthase, EC 2.3.1.179, 2.3.1.180, 2.3.1.41
   H+ + Hexanoyl-ACP + Malonyl-acyl-carrierprotein- ⇌ CO2 + 3-oxooctanoyl-acp + ACP  (cytosol)
   Genes: lic:LIC_12317

15. (3R)-3-Hydroxyoctanoyl-[acyl-carrier-protein]:NADP+ oxidoreductase, EC 1.1.1.100, 2.3.1.85, 2.3.1.86
   (R)-3-Hydroxyoctanoyl-[acyl-carrier protein] + NADP ⇌ 3-oxooctanoyl-acp + NADPH + H+  (cytosol)
   Genes: pola:BXQ17_06285 or phc:BBI08_16515 or gpi:GPICK_07935 or dwd:DSCW_59070 or lis:LIL_20108 or spoa:EQM13_17665 or lil:LA_3484 or ock:EXM22_00360 or lis:LIL_20102 or lil:LA_2324 or gsb:GSUB_07665 or wfu:AXE80_01330 or lil:LA_0020 or lil:LB_082

16. 3-oxo-dodecanoyl-[acyl-carrier protein] synthase, EC 2.3.1.179, 2.3.1.180, 2.3.1.41
   Decanoyl-ACP + Malonyl-acyl-carrierprotein- ⇌ CO2 + 3-oxododecanoyl-acp + ACP  (cytosol)
   Genes: lic:LIC_12317

17. 3-Oxo-Dodecanoyl-[Acyl-Carrier Protein] Reductase, EC 1.1.1.100, 2.3.1.85, 2.3.1.86
   D-3-Hydroxydodecanoyl-[acp] + NADP ⇌ 3-oxododecanoyl-acp + NADPH  (cytosol)
   Genes: pola:BXQ17_06285 or lkm:EFP84_19320 or phc:BBI08_16515 or gpi:GPICK_07935 or dwd:DSCW_59070 or lis:LIL_20108 or spoa:EQM13_17665 or lil:LA_3484 or ock:EXM22_00360 or lis:LIL_20102 or lil:LA_2324 or gsb:GSUB_07665 or wfu:AXE80_01330 or lil:LA_0020 or lil:LB_082

18. 3-Oxoacyl-[Acyl-Carrier-Protein] Synthase Homolog, EC 2.3.1.-, 2.3.1.179, 2.3.1.41
   H+ + hexadecanoyl-acp + Malonyl-acyl-carrierprotein- ⇌ 3-Oxostearoyl-[acp] + CO2 + ACP  (cytosol)
   Genes: lic:LIC_12317

19. Fatty-Acid Synthase, EC 2.3.1.85, 2.3.1.86, 4.2.1.58
   (R)-3-Hydroxyoctanoyl-[acyl-carrier protein] ⇌ H2O + (2E)-Octenoyl-[acp]  (cytosol)
   Genes: lkm:EFP84_19320

20. Enoyl-[Acyl-Carrier-Protein] Reductase (Nadph) (N-C8:0), EC 1.3.1.10, 1.3.1.39, 2.3.1.85
   (2E)-Octenoyl-[acp] + NADPH + H+ ⇌ Octanoyl-ACP + NADP  (cytosol)
   Genes: lkm:EFP84_19320

21. Fatty-Acid Synthase, EC 2.3.1.85, 2.3.1.86, 4.2.1.58
   D-3-Hydroxyhexanoyl-[acp] ⇌ (2E)-Hexenoyl-[acp] + H2O  (cytosol)
   Genes: lkm:EFP84_19320

22. Enoyl-[Acyl-Carrier-Protein] Reductase (Nadph) (N-C6:0), EC 1.3.1.10, 1.3.1.39, 2.3.1.85
   NADPH + H+ + (2E)-Hexenoyl-[acp] ⇌ Hexanoyl-ACP + NADP  (cytosol)
   Genes: lkm:EFP84_19320

23. Fatty-Acid Synthase, EC 2.3.1.85, 2.3.1.86, 4.2.1.58
   (R)-3-Hydroxydecanoyl-[acyl-carrier protein] ⇌ (2E)-Decenoyl-[acp] + H2O + H+  (cytosol)
   Genes: lkm:EFP84_19320

24. Enoyl-[Acyl-Carrier-Protein] Reductase (Nadph) (N-C10:0), EC 1.3.1.10, 2.3.1.85
   NADPH + 2 H+ + (2E)-Decenoyl-[acp] ⇌ Decanoyl-ACP + NADP  (cytosol)
   Genes: lkm:EFP84_19320

25. Crotonoyl-[Acyl-Carrier-Protein] Hydratase, EC 4.2.1.58
   (R)-3-Hydroxybutanoyl-[acyl-carrier protein] ⇌ H2O + But-2-enoyl-[acyl-carrier protein]  (cytosol)
   Genes: lkm:EFP84_19320

26. Enoyl-[Acyl-Carrier-Protein] Reductase (Nadph) (N-C4:0), EC 1.3.1.10
   But-2-enoyl-[acyl-carrier protein] + NADPH + 2 H+ ⇌ Butyryl-ACP + NADP  (cytosol)
   Genes: lkm:EFP84_19320

27. Fatty-Acid Synthase, EC 2.3.1.85, 2.3.1.86, 4.2.1.58
   D-3-Hydroxydodecanoyl-[acp] ⇌ (2E)-Dodecenoyl-[acp] + H2O  (cytosol)
   Genes: lkm:EFP84_19320

28. Enoyl-[Acyl-Carrier-Protein] Reductase (Nadph) (N-C12:0), EC 1.3.1.10, 1.3.1.39, 2.3.1.85
   NADPH + 2 H+ + (2E)-Dodecenoyl-[acp] ⇌ Dodecanoyl-ACP + NADP  (cytosol)
   Genes: lkm:EFP84_19320

29. Fatty-Acid Synthase, EC 2.3.1.85, 2.3.1.86, 4.2.1.59
   HMA ⇌ (2E)-Tetradecenoyl-[acp] + H2O  (cytosol)
   Genes: lkm:EFP84_19320

30. C-acyltransferase(decarboxylating, oxoacyl- and enoyl-reducing and, EC 1.3.1.10, 2.3.1.85
   Myristoyl-ACP + NADP ⇌ NADPH + 2 H+ + (2E)-Tetradecenoyl-[acp]  (cytosol)
   Genes: lkm:EFP84_19320

31. Fatty-Acid Synthase, EC 2.3.1.85, 2.3.1.86, 4.2.1.61
   2 H+ + R-3-hydroxypalmitoyl-acyl-carrierprotein- ⇌ H2O + (2E)-Hexadecenoyl-[acp]  (cytosol)
   Genes: lkm:EFP84_19320

32. Hexadecanoyl-[Acyl-Carrier Protein:Malonyl-Coa, EC 1.3.1.10, 2.3.1.85
   (2E)-Hexadecenoyl-[acp] + NADPH + H+ ⇌ hexadecanoyl-acp + NADP  (cytosol)
   Genes: lkm:EFP84_19320

33. ACCOACr, EC 6.4.1.2
   ATP + Acetyl-CoA + H2CO3 → ADP + Phosphate + H+ + Malonyl-CoA  (cytosol)
   Genes: asip:AQUSIP_19940

Subsystem: Fatty acid biosynthesis